Galactose metabolism in Enterobacter cloacae subsp. dissolvens SDM
Subsystem of Path2Models BMID000000142534, a genome-scale metabolic model of Enterobacter cloacae subsp. dissolvens SDM. It holds 32 reactions and 24 genes.
The model assigns no subsystems; reactions are grouped by the KEGG pathway of their KEGG reaction, so a group may be only a fragment of its pathway. Arrows are two-way because the pipeline did not curate directions.

reaction | equation | compartment | EC | gene rule | PMID
alpha-D-Glucose 1-phosphate 1,6-phosphomutase | alpha-D-glucose 6-phosphate(2-) <=> alpha-D-glucose 1-phosphate(2-) | intracellular | 5.4.2.10, 5.4.2.2, 5.4.2.5, 5.4.2.6, 5.4.2.8 | A3UG_06405 | -
UTP:alpha-D-glucose-1-phosphate uridylyltransferase | H(+) + diphosphate(3-) + UDP-D-glucose(2-) <=> H(+) + UTP (3-) + alpha-D-glucose 1-phosphate(2-) | intracellular | 2.7.7.9 | A3UG_13020 or A3UG_15130 | -
UDP-glucose:alpha-D-galactose-1-phosphate uridylyltransferase | alpha-D-galactose 1-phosphate(2-) + UDP-D-glucose(2-) <=> alpha-D-glucose 1-phosphate(2-) + UDP-alpha-D-galactose | intracellular | 2.7.7.12 | A3UG_06630 | -
UDP-glucose 4-epimerase | UDP-D-glucose(2-) <=> UDP-alpha-D-galactose | intracellular | 5.1.3.2 | A3UG_06635 | -
UTP:alpha-D-galactose-1-phosphate uridylyltransferase | H(+) + diphosphate(3-) + UDP-alpha-D-galactose <=> H(+) + UTP (3-) + alpha-D-galactose 1-phosphate(2-) | intracellular | 2.7.7.10 | A3UG_06630 | -
ATP:D-galactose 1-phosphotransferase | H(+) + alpha-D-galactose 1-phosphate(2-) + ADP <=> ATP + D-galactopyranose | intracellular | 2.7.1.6 | A3UG_06625 | -
R03634 | raffinose + D-galactopyranose <=> stachyose + H2O | intracellular | 3.2.1.22 | A3UG_22595 | -
Stachyose fructohydrolase | stachyose + H2O <=> beta-D-fructofuranose + manninotriose | intracellular | 3.2.1.26 | A3UG_11575 | -
R05549 | melibiose + D-galactopyranose <=> manninotriose + H2O | intracellular | 3.2.1.22 | A3UG_22595 | -
sucrose glucohydrolase | sucrose + H2O <=> beta-D-fructofuranose + D-glucopyranose | intracellular | 3.2.1.10, 3.2.1.20, 3.2.1.26, 3.2.1.48 | A3UG_07005 | -
Raffinose fructohydrolase | H2O + raffinose <=> melibiose + beta-D-fructofuranose | intracellular | 3.2.1.26 | A3UG_11575 | -
melibiose galactohydrolase | melibiose + H2O <=> D-glucopyranose + D-galactopyranose | intracellular | 3.2.1.20, 3.2.1.22 | A3UG_22595 | -
Raffinose galactohydrolase | H2O + raffinose <=> sucrose + D-galactopyranose | intracellular | 3.2.1.22 | A3UG_22595 | -
Galactosylglycerol galactohydrolase | H2O + 3-beta-D-galactosyl-sn-glycerol <=> alditol + D-galactopyranose | intracellular | 3.2.1.22 | A3UG_22595 | -
Epimelibiose galactohydrolase | H2O + Epimelibiose <=> D-mannopyranose + D-galactopyranose | intracellular | 3.2.1.22 | A3UG_22595 | -
Melibiitol galactohydrolase | H2O + 1-O-β-D-glucopyranosyl-D-mannitol <=> D-glucitol + D-galactopyranose | intracellular | 3.2.1.22 | A3UG_22595 | -
3-O-alpha-D-Galactosyl-1D-myo-inositol galactohydrolase | H2O + alpha-D-galactosyl-(1->3)-1D-myo-inositol <=> myo-inositol + D-galactopyranose | intracellular | 3.2.1.22 | A3UG_22595 | -
Lactose galactohydrolase | H2O + lactose <=> D-galactopyranose + alpha-D-glucose | intracellular | 3.2.1.108, 3.2.1.23 | A3UG_05220 | -
ATP:alpha-D-glucose 6-phosphotransferase | H(+) + alpha-D-glucose 6-phosphate(2-) + ADP <=> ATP + alpha-D-glucose | intracellular | 2.7.1.1, 2.7.1.2 | A3UG_16355 | -
alpha-D-Glucose 6-phosphate phosphohydrolase | H2O + alpha-D-glucose 6-phosphate(2-) <=> phosphate + alpha-D-glucose | intracellular | 3.1.3.9 | A3UG_16355 | -
Galactan galactohydrolase | H2O + galactan <=> galactan + D-galactopyranose | intracellular | 3.2.1.23 | A3UG_05220 or A3UG_08065 | -
UTP:D-Tagatose 6-phosphate 1-phosphotransferase | 2 H(+) + D-tagatose 1,6-bisphosphate + UDP <=> UTP (3-) + D-tagatofuranose 6-phosphate(2-) | intracellular | 2.7.1.11 | A3UG_09140 or A3UG_22510 | -
ATP:D-tagatose-6-phosphate 1-phosphotransferase | H(+) + D-tagatose 1,6-bisphosphate + ADP <=> ATP + D-tagatofuranose 6-phosphate(2-) | intracellular | 2.7.1.11, 2.7.1.144, 2.7.1.145, 2.7.1.56 | A3UG_09140 or A3UG_22510 | -
CTP:D-Tagatose 6-phosphate 1-phosphotransferase | 2 H(+) + D-tagatose 1,6-bisphosphate + CDP <=> CTP(3-) + D-tagatofuranose 6-phosphate(2-) | intracellular | 2.7.1.11 | A3UG_09140 or A3UG_22510 | -
ITP:D-Tagatose 6-phosphate 1-phosphotransferase | 2 H(+) + D-tagatose 1,6-bisphosphate + IDP <=> ITP(3-) + D-tagatofuranose 6-phosphate(2-) | intracellular | 2.7.1.11 | A3UG_09140 or A3UG_22510 | -
D-tagatose 1,6-bisphosphate D-glyceraldehyde-3-phosphate-lyase (glycerone-phosphate-forming) | D-tagatose 1,6-bisphosphate <=> D-glyceraldehyde 3-phosphate + glycerone phosphate | intracellular | 4.1.2.40 | A3UG_19975 or A3UG_20010 | -
2-dehydro-3-deoxy-D-galactonate-6-phosphate D-glyceraldehyde-3-phosphate-lyase (pyruvate-forming) | pyruvate + D-glyceraldehyde 3-phosphate <=> 6-phosphonato-2-dehydro-3-deoxy-D-galactate(3-) | intracellular | 4.1.2.21 | A3UG_00050 | -
ATP:2-dehydro-3-deoxy-galactonokinase | H(+) + ADP + 6-phosphonato-2-dehydro-3-deoxy-D-galactate(3-) <=> 2-dehydro-3-deoxy-D-galactonate + ATP | intracellular | 2.7.1.58 | A3UG_00045 | -
D-Galactonate hydro-lyase | D-galactonate <=> 2-dehydro-3-deoxy-D-galactonate + H2O | intracellular | 4.2.1.6 | A3UG_00055 | -
Protein-N(pai)-phosphohistidine:N-Acetyl-D-galactosamine N(pai)-phosphotransferase | 2 H(+) + Protein histidine + N-acetyl-D-galactosamine 6-phosphate <=> N-acetyl-D-galactosamine + Protein N(pi)-phospho-L-histidine | intracellular | 2.7.1.69 | A3UG_19980 or A3UG_19985 or A3UG_19990 or A3UG_19995 | -
Protein-N(pai)-phosphohistidine:D-Galactosamine N(pai)-phosphotransferase | 2 H(+) + D-galactosamine 6-phosphate + Protein histidine <=> Protein N(pi)-phospho-L-histidine + D-Chondrosamine | intracellular | 2.7.1.69 | A3UG_19995 | -
N-acetyl-D-galactosamine 6-phosphate amidohydrolase | H2O + N-acetyl-D-galactosamine 6-phosphate <=> acetate + D-galactosamine 6-phosphate | intracellular | 3.5.1.25 | A3UG_20000 | -

Genes: A3UG_06405, A3UG_16355, A3UG_13020, A3UG_15130, A3UG_22595, A3UG_09140, A3UG_22510, A3UG_19975, A3UG_20010, A3UG_00050, A3UG_11575, A3UG_07005, A3UG_05220, A3UG_06635, A3UG_06630, A3UG_06625, A3UG_00045, A3UG_00055, A3UG_08065, A3UG_19980, A3UG_19985, A3UG_19990, A3UG_19995, A3UG_20000